One subsystem of 1290.0 (lanl/friendlyNets), a genome-scale metabolic model of Staphylococcus hominis: 12 reactions and 10 genes.
The model file names no subsystems; reactions are grouped by the subsystem or pathway that their identifiers have in BiGG, VMH, KEGG or MetaCyc, so a group may be only a fragment of its pathway.

- 2-Oxoglutarate + L-Tyrosine <=> L-Glutamate + p-hydroxyphenylpyruvate in the cytosol. L-Tyrosine:2-oxoglutarate aminotransferase (EC 2.6.1.1, 2.6.1.5, 2.6.1.57), encoded by QKW66825.1 or QKW68203.1 or QKW67795.1.
- Chorismate <=> Isochorismate in the cytosol. Chorismate hydroxymutase (EC 5.4.4.2, 5.4.99.6), encoded by QKW67552.1 or QKW67552.1.
- Isochorismate + 2-Oxoglutarate + H+ => CO2 + 2-Succinyl-5-enolpyruvyl-6-hydroxy-3-cyclohexene-1-carboxylate in the cytosol. 2-succinyl-5-enolpyruvyl-6-hydroxy-3-cyclohexene-1-carboxylate synthase (EC 2.2.1.9), encoded by QKW67551.1.
- 2-Succinyl-5-enolpyruvyl-6-hydroxy-3-cyclohexene-1-carboxylate => SHCHC + Pyruvate in the cytosol. 2-succinyl-6-hydroxy-2,4-cyclohexadiene-1-carboxylate synthase (EC 4.2.99.20), encoded by QKW67550.1.
- SHCHC => H2O + Succinylbenzoate in the cytosol. (1R,6R)-6-hydroxy-2-succinylcyclohexa-2,4-diene-1-carboxylate hydrolyase (2-succinylbenzoate-forming) (EC 4.2.1.113), encoded by QKW66922.1.
- Succinylbenzoate + ATP + CoA => PPi + AMP + H+ + Succinylbenzoyl-CoA in the cytosol. O-Succinylbenzoate:CoA ligase (AMP-forming) (EC 6.2.1.26), encoded by QKW66921.1.
- H+ + Succinylbenzoyl-CoA => 1,4-Dihydroxy-2-naphthoyl-CoA + H2O in the cytosol. 4-(2-carboxyphenyl)-4-oxobutanoyl-CoA dehydratase (cyclizing) (EC 4.1.3.36), encoded by QKW67549.1.
- Chorismate => 4-Hydroxybenzoate + Pyruvate in the cytosol. chorismate pyruvate-lyase (4-hydroxybenzoate-forming) (EC 4.1.3.40), no gene assigned.
- 4-Hydroxybenzoate + Farnesylfarnesylgeraniol => 3-Octaprenyl-4-hydroxybenzoate + PPi + H+ in the cytosol. all-trans-octaprenyl-diphosphate:4-hydroxybenzoate 3-octaprenyltransferase (EC 2.5.1.-, 2.5.1.39), no gene assigned.
- 2-Octaprenyl-6-methoxyphenol + NADPH + O2 => H2O + NADP + H+ + 2-Octaprenyl-6-methoxy-1,4-benzoquinone in the cytosol. rxn03396 (EC 1.14.13.-), no gene assigned.
- 2-Octaprenyl-6-methoxy-1,4-benzoquinone + S-Adenosyl-L-methionine => 2-Octaprenyl-3-methyl-6-methoxy-1,4-benzoquinone + S-Adenosyl-homocysteine + H+ in the cytosol. rxn03397_c0 (EC 2.1.1.201), encoded by QKW67194.1.
- NADPH + O2 + H+ + 2-Octaprenyl-3-methyl-6-methoxy-1,4-benzoquinone => 2-Octaprenyl-3-methyl-5-hydroxy-6-methoxy-1,4-benzoquinone + H2O + NADP in the cytosol. 2-Octaprenyl-3-methyl-6-methoxy-1,4-benzoquinone ,NADPH2:oxygen oxidoreductase (EC 1.14.13.-), no gene assigned.

Genes: QKW67194.1, QKW67550.1, QKW66825.1, QKW68203.1, QKW67795.1, QKW67551.1, QKW67549.1, QKW66921.1, QKW67552.1, QKW66922.1

Subsystem: Ubiquinone and other terpenoid-quinone biosynthesis